Glyoxylate and dicarboxylate metabolism in Listeria monocytogenes SLCC2755
Subsystem of Path2Models BMID000000142783, a genome-scale metabolic model of Listeria monocytogenes SLCC2755. It holds 11 reactions and 11 genes.
The model assigns no subsystems; reactions are grouped by the KEGG pathway of their KEGG reaction, so a group may be only a fragment of its pathway. Arrows are two-way because the pipeline did not curate directions.

- H2O + cis-aconitate(3-) ⇌ isocitrate(3-) in the intracellular. isocitrate hydro-lyase (cis-aconitate-forming) (EC 4.2.1.3), encoded by LMOSLCC2755_1651.
- H2O + cis-aconitate(3-) ⇌ citrate in the intracellular. citrate hydro-lyase (cis-aconitate-forming) (EC 4.2.1.3, 4.2.1.4), encoded by LMOSLCC2755_1651.
- H2O + acetyl-CoA(4-) + oxaloacetate ⇌ H(+) + CoA + citrate in the intracellular. acetyl-CoA:oxaloacetate C-acetyltransferase (thioester-hydrolysing) (EC 2.3.3.1, 2.3.3.3, 4.1.3.7), encoded by LMOSLCC2755_1575.
- CoA + acetoacetyl-CoA(4-) ⇌ 2 acetyl-CoA(4-) in the intracellular. Acetyl-CoA:acetyl-CoA C-acetyltransferase (EC 2.3.1.16, 2.3.1.9), encoded by LMOSLCC2755_1419.
- H(+) + L-glutamine zwitterion + ADP + phosphate ⇌ NH4(+) + ATP + L-glutamate in the intracellular. L-Glutamate:ammonia ligase (ADP-forming) (EC 6.3.1.2), encoded by LMOSLCC2755_1302.
- glycine + (6S)-5,6,7,8-tetrahydrofolate + NAD(+) ⇌ NADH(2-) + CO(2) + NH4(+) + (6R)-5,10-methylenetetrahydrofolate in the intracellular. glycine synthase (EC 1.4.4.2, 1.8.1.4, 2.1.2.10), encoded by LMOSLCC2755_2428 or LMOSLCC2755_1350.
- formate + NAD(+) ⇌ NADH(2-) + CO(2) in the intracellular. Formate:NAD+ oxidoreductase (EC 1.2.1.2), encoded by LMOSLCC2755_2592.
- (6R)-5,10-methylenetetrahydrofolate + H2O + glycine ⇌ L-serine + (6S)-5,6,7,8-tetrahydrofolate in the intracellular. 5,10-Methylenetetrahydrofolate:glycine hydroxymethyltransferase (EC 2.1.2.1), encoded by LMOSLCC2755_2545 or LMOSLCC2755_1350.
- L-serine + glyoxylate ⇌ glycine + 3-hydroxypyruvate in the intracellular. L-Serine:glyoxylate aminotransferase (EC 2.6.1.45), encoded by LMOSLCC2755_2545.
- H(+) + 3-phospho-D-glycerate + ADP ⇌ D-glycerate + ATP in the intracellular. ATP:(R)-glycerate 3-phosphotransferase (EC 2.7.1.31), encoded by LMOSLCC2755_2759 or LMOSLCC2755_2853.
- 2 H2O + dioxygen ⇌ 2 hydrogen peroxide in the intracellular. hydrogen-peroxide:hydrogen-peroxide oxidoreductase (EC 1.11.1.21, 1.11.1.6), encoded by LMOSLCC2755_2809.

Genes: LMOSLCC2755_1651, LMOSLCC2755_1575, LMOSLCC2755_1419, LMOSLCC2755_1302, LMOSLCC2755_2759, LMOSLCC2755_2853, LMOSLCC2755_2545, LMOSLCC2755_1350, LMOSLCC2755_2592, LMOSLCC2755_2428, LMOSLCC2755_2809